One subsystem of filtered-Reactions.tbl (DriesClose/Validation-PaRMMoSaHN), a genome-scale metabolic model of an organism or community that the file does not name: 5 reactions and 3 genes.

reaction | equation | compartment | EC | gene rule | PMID
L-serine ammonia-lyase | L-Serine => Pyruvate + NH3 | cytosol | 4.3.1.17, 4.2.1.13 | NOEMGP_01650 | -
L-threonine ammonia-lyase (2-oxobutanoate-forming) | L-Threonine => NH3 + 2-Oxobutyrate | cytosol | 4.3.1.19, 4.2.1.16 | NOEMGP_01650 | -
3-methyl-2-oxobutanoate:NAD+ oxidoreductase (CoA-mehtylpropanoylating) | NAD + CoA + 3-Methyl-2-oxobutanoate => CO2 + NADH + Isobutyryl-CoA | cytosol | 1.2.1.25 | NOEMGP_03850 or NOEMGP_05915 | -
4-methyl-2-oxopentanoate:NAD+ oxidoreductase (CoA-mehtylpropanoylating) | NAD + CoA + 4MOP => CO2 + NADH + Isovaleryl-CoA | cytosol | 1.2.1.25 | NOEMGP_03850 or NOEMGP_05915 | -
(S)-3-methyl-2-oxopentanoate:NAD+ 2-oxidoreductase (CoA-methylbutanoylating) | NAD + CoA + 3MOP => CO2 + NADH + 2-Methylbutyryl-CoA | cytosol | 1.2.1.25 | NOEMGP_03850 or NOEMGP_05915 | -

Genes: NOEMGP_01650, NOEMGP_03850, NOEMGP_05915

Subsystem: L-threonine degradation V